Biosynthesis of secondary metabolites - Hibiscus syriacus (Rose-of-Sharon) (part 6 of 6)
KEGG pathway hsyr01110
Organism: Hibiscus syriacus (Rose-of-Sharon) (Eukaryotes > Plants > Eudicots > Mallow family)
Projected from a reference pathway through KEGG orthologs, so not all of it need apply to this organism.

Further reactions:
* Fe-coproporphyrin III <=> Coproporphyrin III. Fe-coproporphyrin III + 2 H+ <=> Coproporphyrin III + Fe2+ (R11329, EC 4.99.1.9). Catalysed by protoporphyrin/coproporphyrin ferrochelatase: 120133835, 120144477, 120149586, 120182310, 120184540, 120209472.
* Aminofructose 6-phosphate <=> Iminoerythrose 4-phosphate. Aminofructose 6-phosphate + D-Ribose 5-phosphate <=> Iminoerythrose 4-phosphate + Sedoheptulose 7-phosphate (R06590, EC 2.2.1.1). Catalysed by transketolase: 120174023, 120188709, 120208225.
* Cadaverine <=> 5-Aminopentanal. Cadaverine + H2O + Oxygen <=> 5-Aminopentanal + Ammonia + Hydrogen peroxide (R06740, EC 1.4.3.21). Catalysed by primary-amine oxidase: 120117371, 120121958, 120124868, 120149385, 120151193, 120162954, 120179598, 120187776, 120198804, 120210608, 120213628, 120213825, 120216081, 120218248.
* AMP <=> ADP. ADP + H2O <=> AMP + Orthophosphate (R00122, EC 3.6.1.5). Catalysed by apyrase: 120170968, 120181206, 120203343; apyrase: 120117904, 120121520, 120154958, 120161703, 120164950, 120185305, 120206991, 120208982, 120213085.
* AMP <=> ADP. ATP + AMP <=> 2 ADP (R00127, EC 2.7.4.3). Catalysed by adenylate kinase: 120118874, 120121692, 120122033, 120122848, 120124293, 120129623, 120143031, 120145002, 120155032, 120156159, 120157556, 120160163, 120172642, 120174709, 120176432, 120184834, 120191800, 120193018, 120213262, 120216203; adenylate kinase: 120129762, 120136820, 120180001, 120189117.
* AMP <=> IMP. AMP + H2O <=> IMP + Ammonia (R00181, EC 3.5.4.6). Catalysed by AMP deaminase: 120134046, 120137365, 120142912, 120146884, 120151096, 120188311.
* IMP <=> 1-(5'-Phosphoribosyl)-5-formamido-4-imidazolecarboxamide. IMP + H2O <=> 1-(5'-Phosphoribosyl)-5-formamido-4-imidazolecarboxamide (R01127, EC 3.5.4.10). Catalysed by phosphoribosylaminoimidazolecarboxamide formyltransferase / IMP cyclohydrolase: 120120483, 120173926, 120190192.
* IMP <=> Xanthosine 5'-phosphate. IMP + NAD+ + H2O <=> Xanthosine 5'-phosphate + NADH + H+ (R01130, EC 1.1.1.205). Catalysed by IMP dehydrogenase: 120117584, 120209256.
* Xanthosine 5'-phosphate <=> Xanthine. Xanthosine 5'-phosphate + Diphosphate <=> Xanthine + 5-Phospho-alpha-D-ribose 1-diphosphate (R02142, EC 2.4.2.8). Catalysed by hypoxanthine phosphoribosyltransferase: 120202968.
* Xanthosine 5'-phosphate <=> Xanthosine. Xanthosine 5'-phosphate + H2O <=> Xanthosine + Orthophosphate (R02719, EC 3.1.3.5). Catalysed by 5'/3'-nucleotidase: 120119314, 120137549, 120146924, 120151159, 120169414, 120179682, 120196130, 120210269.
* L-Asparagine <=> L-Aspartate. L-Asparagine + H2O <=> L-Aspartate + Ammonia (R00485, EC 3.5.1.1). Catalysed by L-asparaginase / beta-aspartyl-peptidase: 120118680, 120121297, 120129228, 120155686, 120157566, 120160360, 120176814, 120182369, 120200079, 120202091.
* Sulfate <=> Adenylyl sulfate. ATP + Sulfate <=> Diphosphate + Adenylyl sulfate (R00529, EC 2.7.7.4). Catalysed by 3'-phosphoadenosine 5'-phosphosulfate synthase: 120189938, 120198732, 120204835, 120213847, 120218275.
* L-Asparagine <=> L-Aspartate. ATP + L-Aspartate + L-Glutamine + H2O <=> AMP + Diphosphate + L-Asparagine + L-Glutamate (R00578, EC 6.3.5.4). Catalysed by asparagine synthase (glutamine-hydrolysing): 120122935, 120130886, 120142213, 120144086, 120161542, 120168111, 120210186.
* N-Acetylornithine <=> L-Ornithine. N-Acetylornithine + H2O <=> Acetate + L-Ornithine (R00669, EC 3.5.1.14, 3.5.1.16). Catalysed by acetylornithine deacetylase: 120145209; aminoacylase: 120126330, 120139849, 120144638, 120149714, 120178718, 120207583.
* (S)-Lactate <=> Pyruvate. (S)-Lactate + NAD+ <=> Pyruvate + NADH + H+ (R00703, EC 1.1.1.27). Catalysed by L-lactate dehydrogenase: 120117416, 120187046.
* Ethanol <=> Acetaldehyde. Ethanol + NADP+ <=> Acetaldehyde + NADPH + H+ (R00746, EC 1.1.1.2). Catalysed by alcohol dehydrogenase (NADP+): 120121965, 120128777, 120137272, 120137381, 120142427, 120143165, 120150858, 120150998, 120188171, 120202826, 120203741, 120215170.
* Ethanol <=> Acetaldehyde. Ethanol + NAD+ <=> Acetaldehyde + NADH + H+ (R00754, EC 1.1.1.1). Catalysed by alcohol dehydrogenase: 120116102, 120117310, 120174082, 120201303, 120207864; S-(hydroxymethyl)glutathione dehydrogenase / alcohol dehydrogenase: 120126391, 120126901, 120130111, 120152149, 120153274, 120160738, 120165305, 120195178, 120198044, 120211002, 120211005; alcohol dehydrogenase class-P: 120155677, 120155867, 120155933, 120155934, 120210985, 120218544.
* 5-Phosphoribosylamine <=> 5-Phospho-alpha-D-ribose 1-diphosphate. 5-Phosphoribosylamine + Diphosphate + L-Glutamate <=> L-Glutamine + 5-Phospho-alpha-D-ribose 1-diphosphate + H2O (R01072, EC 2.4.2.14). Catalysed by amidophosphoribosyltransferase: 120172790, 120175492, 120179399, 120211375, 120214794.
* L-Leucine <=> 4-Methyl-2-oxopentanoate. L-Leucine + 2-Oxoglutarate <=> 4-Methyl-2-oxopentanoate + L-Glutamate (R01090, EC 2.6.1.42). Catalysed by branched-chain amino acid aminotransferase: 120125614, 120126737, 120130130, 120130578, 120133919, 120138073, 120145488, 120190832, 120194089, 120199889, 120211306, 120212147, 120216589, 120218371.
* Butanoyl-CoA <=> Crotonoyl-CoA. Butanoyl-CoA + FAD <=> FADH2 + Crotonoyl-CoA (R01175, EC 1.3.3.6, 1.3.8.7). Catalysed by acyl-CoA oxidase: 120119876, 120132742, 120140570, 120154202, 120160551, 120171331, 120186518, 120186520, 120186799, 120186986, 120192172, 120195172, 120200152, 120204534, 120206718, 120207076, 120212555, 120214064; acyl-CoA dehydrogenase: 120114956, 120158327.
* L-Asparagine <=> 3-Cyano-L-alanine. L-Asparagine <=> 3-Cyano-L-alanine + H2O (R01267, EC 3.5.5.4, 4.2.1.65). Catalysed by beta-cyano-L-alanine hydratase/nitrilase: 120134849, 120150234, 120165813.
* Phenyllactate <=> Phenylpyruvate. Phenyllactate + NAD+ <=> Phenylpyruvate + NADH + H+ (R01370, EC 1.1.1.237). Catalysed by hydroxyphenylpyruvate reductase: 120131849, 120195953, 120204201.
* Phenyllactate <=> Phenylpyruvate. Phenyllactate + NADP+ <=> Phenylpyruvate + NADPH + H+ (R01371, EC 1.1.1.237). Catalysed by hydroxyphenylpyruvate reductase: 120131849, 120195953, 120204201.
* alpha-D-Glucose <=> beta-D-Glucose (R01602, EC 5.1.3.3). Catalysed by aldose 1-epimerase: 120124895, 120138387, 120138432, 120157350, 120163105, 120177423, 120187800, 120203293, 120203294, 120212979.
* beta-D-Glucose <=> beta-D-Glucose 6-phosphate. ATP + beta-D-Glucose <=> ADP + beta-D-Glucose 6-phosphate (R01600, EC 2.7.1.1). Catalysed by hexokinase: 120117495, 120133330, 120137552, 120140767, 120162549, 120164737, 120166331, 120168977, 120169916, 120212320.
* alpha-D-Glucose <=> alpha-D-Glucose 6-phosphate. ATP + alpha-D-Glucose <=> ADP + alpha-D-Glucose 6-phosphate (R01786, EC 2.7.1.1). Catalysed by hexokinase: 120117495, 120133330, 120137552, 120140767, 120162549, 120164737, 120166331, 120168977, 120169916, 120212320.
* (S)-3-Hydroxybutanoyl-CoA <=> Acetoacetyl-CoA. (S)-3-Hydroxybutanoyl-CoA + NAD+ <=> Acetoacetyl-CoA + NADH + H+ (R01975, EC 1.1.1.35). Catalysed by enoyl-CoA hydratase/3-hydroxyacyl-CoA dehydrogenase: 120127442, 120127451, 120144839, 120152600, 120156218, 120173517, 120189677, 120211802.
* 2-Hexaprenyl-3-methyl-5-hydroxy-6-methoxy-1,4-benzoquinone <=> Ubiquinone-6. 2-Hexaprenyl-3-methyl-5-hydroxy-6-methoxy-1,4-benzoquinone + S-Adenosyl-L-methionine <=> Ubiquinone-6 + S-Adenosyl-L-homocysteine (R02175, EC 2.1.1.64). Catalysed by polyprenyldihydroxybenzoate methyltransferase / 3-demethylubiquinol 3-O-methyltransferase: 120166762.
* N-Acetylornithine <=> N-Acetyl-L-glutamate 5-semialdehyde. N-Acetylornithine + 2-Oxoglutarate <=> N-Acetyl-L-glutamate 5-semialdehyde + L-Glutamate (R02283, EC 2.6.1.11). Catalysed by acetylornithine aminotransferase: 120119625.
* Cinnamaldehyde <=> Cinnamoyl-CoA. Cinnamaldehyde + CoA + NADP+ <=> Cinnamoyl-CoA + NADPH + H+ (R02506, EC 1.2.1.44). Catalysed by cinnamoyl-CoA reductase: 120131893, 120133511.
* (+)-Neomenthol <=> (-)-Menthone. (+)-Neomenthol + NADP+ <=> (-)-Menthone + NADPH + H+ (R02548, EC 1.1.1.208). Catalysed by (+)-neomenthol dehydrogenase: 120116405, 120119780, 120119782, 120119783, 120174862, 120189114.
* Prunasin <=> Mandelonitrile. Prunasin + H2O <=> Mandelonitrile + D-Glucose (R02558, EC 3.2.1.21). Catalysed by beta-glucosidase: 120116807, 120130864, 120151959, 120156436, 120162298, 120168113, 120183991, 120202928, 120207906, 120207909, 120211143; beta-glucosidase: 120116363, 120118464, 120124494, 120144184, 120155525, 120155884, 120157021, 120157022, 120180762, 120183020, 120183306, 120185342, 120198178, 120199990, 120207975; beta-glucosidase: 120147034, 120147145, 120161322, 120166110, 120171076, 120183167, 120183408, 120188773.
* Long-chain acyl-CoA <=> Long-chain fatty acid. Long-chain acyl-CoA + H2O <=> Long-chain fatty acid + CoA (R09450, EC 3.1.2.2). Catalysed by acyl-coenzyme A thioesterase 1/2/4: 120126036, 120136035, 120181547, 120208450.
* Long-chain acyl-CoA <=> Wax ester (R09474, EC 2.3.1.20). Catalysed by diacylglycerol/phytol O-acyltransferase: 120163633, 120181603, 120185108.
* Long-chain acyl-CoA <=> Long-chain alcohol. Long-chain acyl-CoA + 2 NADPH + 2 H+ <=> Long-chain alcohol + 2 NADP+ + CoA (R10104, EC 1.2.1.84). Catalysed by alcohol-forming fatty acyl-CoA reductase: 120134823, 120150464, 120168031, 120189395, 120209086, 120210990.
* Tropine <=> Tropinone. Tropine + NADP+ <=> Tropinone + NADPH + H+ (R02832, EC 1.1.1.206). Catalysed by tropinone reductase I: 120113817, 120113906, 120123991, 120128948, 120137123, 120137125, 120141321, 120151862, 120180297, 120180945, 120185906, 120193107, 120217323.
* Prunasin <=> Amygdalin. Prunasin + D-Glucose <=> Amygdalin + H2O (R02985, EC 3.2.1.21). Catalysed by beta-glucosidase: 120116807, 120130864, 120151959, 120156436, 120162298, 120168113, 120183991, 120202928, 120207906, 120207909, 120211143; beta-glucosidase: 120116363, 120118464, 120124494, 120144184, 120155525, 120155884, 120157021, 120157022, 120180762, 120183020, 120183306, 120185342, 120198178, 120199990, 120207975; beta-glucosidase: 120147034, 120147145, 120161322, 120166110, 120171076, 120183167, 120183408, 120188773.
* (S)-3-Hydroxybutanoyl-CoA <=> Crotonoyl-CoA. (S)-3-Hydroxybutanoyl-CoA <=> Crotonoyl-CoA + H2O (R03026, EC 4.2.1.17). Catalysed by enoyl-CoA hydratase: 120156022, 120191309, 120203092; enoyl-CoA hydratase/3-hydroxyacyl-CoA dehydrogenase: 120127442, 120127451, 120144839, 120152600, 120156218, 120173517, 120189677, 120211802.
* (S)-2-Methylbutanoyl-CoA <=> 2-Methylbut-2-enoyl-CoA. (S)-2-Methylbutanoyl-CoA + Acceptor <=> 2-Methylbut-2-enoyl-CoA + Reduced acceptor (R03172, EC 1.3.8.7). Catalysed by acyl-CoA dehydrogenase: 120114956, 120158327.
* (R)-3-(4-Hydroxyphenyl)lactate <=> 3-(4-Hydroxyphenyl)pyruvate. (R)-3-(4-Hydroxyphenyl)lactate + NAD+ <=> 3-(4-Hydroxyphenyl)pyruvate + NADH + H+ (R03337, EC 1.1.1.237). Catalysed by hydroxyphenylpyruvate reductase: 120131849, 120195953, 120204201.
* (R)-3-(4-Hydroxyphenyl)lactate <=> 3-(4-Hydroxyphenyl)pyruvate. (R)-3-(4-Hydroxyphenyl)lactate + NADP+ <=> 3-(4-Hydroxyphenyl)pyruvate + NADPH + H+ (R03339, EC 1.1.1.237). Catalysed by hydroxyphenylpyruvate reductase: 120131849, 120195953, 120204201.
* Lathosterol <=> 5alpha-Cholest-8-en-3beta-ol (R03353, EC 5.3.3.5). Catalysed by cholestenol Delta-isomerase: 120140196, 120207445, 120212993.
* (3Z)-Phytochromobilin <=> Biliverdin. (3Z)-Phytochromobilin + 2 Oxidized ferredoxin <=> Biliverdin + 2 Reduced ferredoxin (R03678, EC 1.3.7.4). Catalysed by phytochromobilin:ferredoxin oxidoreductase: 120117492, 120143576.
* 5-Phosphoribosylamine <=> 5'-Phosphoribosylglycinamide. ATP + 5-Phosphoribosylamine + Glycine <=> ADP + Orthophosphate + 5'-Phosphoribosylglycinamide (R04144, EC 6.3.4.13). Catalysed by phosphoribosylamine---glycine ligase: 120145003, 120184731, 120201686, 120211446.
* 5'-Phosphoribosylglycinamide <=> 5'-Phosphoribosyl-N-formylglycinamide. 10-Formyltetrahydrofolate + 5'-Phosphoribosylglycinamide <=> Tetrahydrofolate + 5'-Phosphoribosyl-N-formylglycinamide (R04325, EC 2.1.2.2). Catalysed by phosphoribosylglycinamide formyltransferase: 120147245, 120188845.
* 5'-Phosphoribosyl-N-formylglycinamide <=> 2-(Formamido)-N1-(5'-phosphoribosyl)acetamidine. ATP + 5'-Phosphoribosyl-N-formylglycinamide + L-Glutamine + H2O <=> ADP + Orthophosphate + 2-(Formamido)-N1-(5'-phosphoribosyl)acetamidine + L-Glutamate (R04463, EC 6.3.5.3). Catalysed by phosphoribosylformylglycinamidine synthase: 120129601, 120211647.
* 2-(Formamido)-N1-(5'-phosphoribosyl)acetamidine <=> Aminoimidazole ribotide. ATP + 2-(Formamido)-N1-(5'-phosphoribosyl)acetamidine <=> ADP + Orthophosphate + Aminoimidazole ribotide (R04208, EC 6.3.3.1). Catalysed by phosphoribosylformylglycinamidine cyclo-ligase: 120141156, 120143722, 120158282, 120206149.
* 1-(5-Phospho-D-ribosyl)-5-amino-4-imidazolecarboxylate <=> Aminoimidazole ribotide. 1-(5-Phospho-D-ribosyl)-5-amino-4-imidazolecarboxylate <=> Aminoimidazole ribotide + CO2 (R04209, EC 4.1.1.21). Catalysed by phosphoribosylaminoimidazole carboxylase: 120174201, 120189750.
* 1-(5-Phospho-D-ribosyl)-5-amino-4-imidazolecarboxylate <=> 1-(5'-Phosphoribosyl)-5-amino-4-(N-succinocarboxamide)-imidazole. ATP + 1-(5-Phospho-D-ribosyl)-5-amino-4-imidazolecarboxylate + L-Aspartate <=> ADP + Orthophosphate + 1-(5'-Phosphoribosyl)-5-amino-4-(N-succinocarboxamide)-imidazole (R04591, EC 6.3.2.6). Catalysed by phosphoribosylaminoimidazole-succinocarboxamide synthase: 120190880, 120195138.
* 1-(5'-Phosphoribosyl)-5-amino-4-(N-succinocarboxamide)-imidazole <=> 1-(5'-Phosphoribosyl)-5-amino-4-imidazolecarboxamide. 1-(5'-Phosphoribosyl)-5-amino-4-(N-succinocarboxamide)-imidazole <=> Fumarate + 1-(5'-Phosphoribosyl)-5-amino-4-imidazolecarboxamide (R04559, EC 4.3.2.2). Catalysed by adenylosuccinate lyase: 120187487, 120205654.
* 1-(5'-Phosphoribosyl)-5-amino-4-imidazolecarboxamide <=> 1-(5'-Phosphoribosyl)-5-formamido-4-imidazolecarboxamide. 10-Formyltetrahydrofolate + 1-(5'-Phosphoribosyl)-5-amino-4-imidazolecarboxamide <=> Tetrahydrofolate + 1-(5'-Phosphoribosyl)-5-formamido-4-imidazolecarboxamide (R04560, EC 2.1.2.3). Catalysed by phosphoribosylaminoimidazolecarboxamide formyltransferase / IMP cyclohydrolase: 120120483, 120173926, 120190192.
* (2S,3S)-3-Hydroxy-2-methylbutanoyl-CoA <=> 2-Methylbut-2-enoyl-CoA. (2S,3S)-3-Hydroxy-2-methylbutanoyl-CoA <=> 2-Methylbut-2-enoyl-CoA + H2O (R04204, EC 4.2.1.17). Catalysed by enoyl-CoA hydratase: 120156022, 120191309, 120203092.
* (-)-Jasmonic acid <=> Methyl jasmonate. S-Adenosyl-L-methionine + (-)-Jasmonic acid <=> S-Adenosyl-L-homocysteine + Methyl jasmonate (R05759, EC 2.1.1.141). Catalysed by jasmonate O-methyltransferase: 120113560, 120148457, 120167615, 120216745.
* Divinyl chlorophyllide a <=> Chlorophyllide. Divinyl chlorophyllide a + NADPH + H+ <=> Chlorophyllide + NADP+ (R06272, EC 1.3.1.75). Catalysed by divinyl chlorophyllide a 8-vinyl-reductase: 120119369, 120201876.
* Chlorophyllide <=> Protochlorophyllide. Chlorophyllide + NADP+ <=> Protochlorophyllide + NADPH + H+ (R03845, EC 1.3.1.33). Catalysed by protochlorophyllide reductase: 120123335, 120162284, 120164496, 120188338, 120219472.
* Protochlorophyllide <=> Divinylprotochlorophyllide. Divinylprotochlorophyllide + NADPH + H+ <=> Protochlorophyllide + NADP+ (R06896, EC 1.3.1.75). Catalysed by divinyl chlorophyllide a 8-vinyl-reductase: 120119369, 120201876.
* Chlorophyllide <=> Chlorophyll a. Chlorophyll a + H2O <=> Chlorophyllide + Phytol (R05618, EC 3.1.1.14). Catalysed by chlorophyllase: 120147021, 120204241.
* Chlorophyll a <=> Pheophytin a. Chlorophyll a + 2 H+ <=> Pheophytin a + Magnesium cation (R08584, EC 4.99.1.10). Catalysed by magnesium dechelatase: 120117375, 120139976, 120142869, 120163535, 120166864, 120191113, 120203617, 120218561.
* Chlorophyllide <=> Chlorophyll a. Chlorophyllide + Phytyl diphosphate <=> Chlorophyll a + Diphosphate (R06284, EC 2.5.1.62). Catalysed by chlorophyll/bacteriochlorophyll a synthase: 120142838, 120188285.
* Chlorophyllide <=> 7(1)-Hydroxychlorophyllide a. Chlorophyllide + Oxygen + NADPH + H+ <=> 7(1)-Hydroxychlorophyllide a + H2O + NADP+ (R08203, EC 1.14.13.122). Catalysed by chlorophyllide a oxygenase: 120155876, 120176348, 120191164, 120203116, 120215535, 120218580.
* 7(1)-Hydroxychlorophyllide a <=> Chlorophyllide b. 7(1)-Hydroxychlorophyllide a + Oxygen + NADPH + H+ <=> Chlorophyllide b + 2 H2O + NADP+ (R08204, EC 1.14.13.122). Catalysed by chlorophyllide a oxygenase: 120155876, 120176348, 120191164, 120203116, 120215535, 120218580.
* Chlorophyllide b <=> Chlorophyll b. Chlorophyllide b + Phytyl diphosphate <=> Chlorophyll b + Diphosphate (R09067, EC 2.5.1.62). Catalysed by chlorophyll/bacteriochlorophyll a synthase: 120142838, 120188285.
* Chlorophyll b <=> 7(1)-Hydroxychlorophyll a. 7(1)-Hydroxychlorophyll a + NAD+ <=> Chlorophyll b + NADH + H+ (R09069, EC 1.1.1.294). Catalysed by chlorophyll(ide) b reductase: 120123241, 120129006, 120140899, 120153831, 120156655, 120182141, 120201921, 120218841.
* 7(1)-Hydroxychlorophyll a <=> Chlorophyll a. 7(1)-Hydroxychlorophyll a + 2 Reduced ferredoxin + 2 H+ <=> Chlorophyll a + 2 Oxidized ferredoxin + H2O (R09071, EC 1.17.7.2). Catalysed by 7-hydroxymethyl chlorophyll a reductase: 120178319, 120212731.
* Chlorophyll b <=> 7(1)-Hydroxychlorophyll a. 7(1)-Hydroxychlorophyll a + NADP+ <=> Chlorophyll b + NADPH + H+ (R09070, EC 1.1.1.294). Catalysed by chlorophyll(ide) b reductase: 120123241, 120129006, 120140899, 120153831, 120156655, 120182141, 120201921, 120218841.
* Chlorophyllide b <=> Chlorophyll b. Chlorophyll b + H2O <=> Chlorophyllide b + Phytol (R09068, EC 3.1.1.14). Catalysed by chlorophyllase: 120147021, 120204241.
* 7(1)-Hydroxychlorophyllide a <=> Chlorophyllide b. 7(1)-Hydroxychlorophyllide a + NAD+ <=> Chlorophyllide b + NADH + H+ (R08914, EC 1.1.1.294). Catalysed by chlorophyll(ide) b reductase: 120123241, 120129006, 120140899, 120153831, 120156655, 120182141, 120201921, 120218841.
* 7(1)-Hydroxychlorophyllide a <=> Chlorophyllide b. 7(1)-Hydroxychlorophyllide a + NADP+ <=> Chlorophyllide b + NADPH + H+ (R08915, EC 1.1.1.294). Catalysed by chlorophyll(ide) b reductase: 120123241, 120129006, 120140899, 120153831, 120156655, 120182141, 120201921, 120218841.
* Chlorophyllide <=> Pheophorbide a. Chlorophyllide + 2 H+ <=> Pheophorbide a + Magnesium cation (R09033, EC 4.99.1.10). Catalysed by magnesium dechelatase: 120117375, 120139976, 120142869, 120163535, 120166864, 120191113, 120203617, 120218561.
* Pheophorbide a <=> Red chlorophyll catabolite. Pheophorbide a + 2 Reduced ferredoxin + 2 H+ + Oxygen <=> Red chlorophyll catabolite + 2 Oxidized ferredoxin (R08921, EC 1.14.15.17). Catalysed by pheophorbide a oxygenase: 120142006, 120144094, 120159901, 120160010.
* Bacteriochlorophyllide a <=> Geranylgeranyl bacteriochlorophyllide a. Geranylgeranyl diphosphate + Bacteriochlorophyllide a <=> Geranylgeranyl bacteriochlorophyllide a + Diphosphate (R11514, EC 2.5.1.133). Catalysed by chlorophyll/bacteriochlorophyll a synthase: 120142838, 120188285.
* Divinyl chlorophyllide a <=> Divinylprotochlorophyllide. Divinyl chlorophyllide a + NADP+ <=> Divinylprotochlorophyllide + NADPH + H+ (R06286, EC 1.3.1.33). Catalysed by protochlorophyllide reductase: 120123335, 120162284, 120164496, 120188338, 120219472.
* (-)-Epiafzelechin <=> Pelargonidin. (-)-Epiafzelechin + 2 NADP+ <=> Pelargonidin + 2 NADPH + H+ (R06541, EC 1.3.1.77). Catalysed by anthocyanidin reductase: 120131627, 120190784.
* (-)-Epicatechin <=> Cyanidin. (-)-Epicatechin + 2 NADP+ <=> Cyanidin + 2 NADPH + H+ (R06542, EC 1.3.1.77). Catalysed by anthocyanidin reductase: 120131627, 120190784.
* Cyanidin <=> Leucocyanidin. Cyanidin + Succinate + CO2 + 2 H2O <=> Leucocyanidin + 2-Oxoglutarate + Oxygen + H+ (R05036, EC 1.14.20.4). Catalysed by anthocyanidin synthase: 120139888, 120214326.
* Leucocyanidin <=> Taxifolin. Leucocyanidin + NADP+ <=> Taxifolin + NADPH + H+ (R03636, EC 1.1.1.219). Catalysed by bifunctional dihydroflavonol 4-reductase/flavanone 4-reductase: 120114676, 120167561, 120169034, 120216676.
* Leucocyanidin <=> Taxifolin. Leucocyanidin + 2-Oxoglutarate + Oxygen <=> Taxifolin + Succinate + CO2 + H2O (R05723, EC 1.14.20.4). Catalysed by anthocyanidin synthase: 120139888, 120214326.
* Leucocyanidin <=> (+)-Catechin. Leucocyanidin + NADPH + H+ <=> (+)-Catechin + NADP+ + H2O (R06532, EC 1.17.1.3). Catalysed by leucoanthocyanidin reductase: 120118425, 120193329.
* Cyanidin <=> Cyanidin 3-O-glucoside. Cyanidin + UDP-glucose <=> Cyanidin 3-O-glucoside + UDP (R06535, EC 2.4.1.115). Catalysed by anthocyanidin 3-O-glucosyltransferase: 120213540.
* (-)-Epigallocatechin <=> Delphinidin. (-)-Epigallocatechin + 2 NADP+ <=> Delphinidin + 2 NADPH + H+ (R06543, EC 1.3.1.77). Catalysed by anthocyanidin reductase: 120131627, 120190784.
* Delphinidin <=> Leucodelphinidin. Delphinidin + Succinate + CO2 + 2 H2O <=> Leucodelphinidin + 2-Oxoglutarate + Oxygen + H+ (R05037, EC 1.14.20.4). Catalysed by anthocyanidin synthase: 120139888, 120214326.
* Leucodelphinidin <=> Dihydromyricetin. Leucodelphinidin + NADP+ <=> Dihydromyricetin + NADPH + H+ (R05038, EC 1.1.1.219). Catalysed by bifunctional dihydroflavonol 4-reductase/flavanone 4-reductase: 120114676, 120167561, 120169034, 120216676.
* Leucodelphinidin <=> (+)-Gallocatechin. Leucodelphinidin + NADPH + H+ <=> (+)-Gallocatechin + NADP+ + H2O (R06533, EC 1.17.1.3). Catalysed by leucoanthocyanidin reductase: 120118425, 120193329.
* Delphinidin <=> Delphinidin 3-O-glucoside. Delphinidin + UDP-glucose <=> Delphinidin 3-O-glucoside + UDP (R06536, EC 2.4.1.115). Catalysed by anthocyanidin 3-O-glucosyltransferase: 120213540.
* Lathosterol <=> 7-Dehydrocholesterol. Lathosterol + 2 Ferrocytochrome b5 + Oxygen + 2 H+ <=> 7-Dehydrocholesterol + 2 Ferricytochrome b5 + 2 H2O (R07215, EC 1.14.19.20). Catalysed by Delta7-sterol 5-desaturase: 120139199, 120153920, 120196776, 120206895.
* 1,7-Dimethylxanthine <=> 1,7-Dimethyluric acid. 1,7-Dimethylxanthine + Oxygen + H2O <=> 1,7-Dimethyluric acid + Hydrogen peroxide (R07977, EC 1.17.3.2). Catalysed by xanthine dehydrogenase/oxidase: 120144275, 120202913.
* Primary fluorescent chlorophyll catabolite <=> Red chlorophyll catabolite. Primary fluorescent chlorophyll catabolite + 2 Oxidized ferredoxin <=> Red chlorophyll catabolite + 2 Reduced ferredoxin + 2 H+ (R09032, EC 1.3.7.12). Catalysed by red chlorophyll catabolite reductase: 120139375, 120171786, 120196829.
* Long-chain aldehyde <=> Alkane. Long-chain aldehyde <=> Alkane + CO (R09466, EC 4.1.99.5). Catalysed by aldehyde decarbonylase: 120119464, 120129541, 120145735, 120146992, 120217571.
* (2E,6E)-Farnesol <=> trans,trans-Farnesyl phosphate. (2E,6E)-Farnesol + CTP <=> trans,trans-Farnesyl phosphate + CDP (R09849, EC 2.7.1.216). Catalysed by farnesol kinase: 120148215, 120161781, 120185589.
* (+)-Secoisolariciresinol <=> (-)-Lariciresinol. (+)-Secoisolariciresinol + NADP+ <=> (-)-Lariciresinol + NADPH + H+ (R10228, EC 1.23.1.4). Catalysed by pinoresinol/lariciresinol reductase: 120162653, 120164192, 120164207, 120172355.
* (-)-Lariciresinol <=> (-)-Pinoresinol. (-)-Lariciresinol + NADP+ <=> (-)-Pinoresinol + NADPH + H+ (R10227, EC 1.23.1.3). Catalysed by pinoresinol/lariciresinol reductase: 120162653, 120164192, 120164207, 120172355.
* (2E,6E)-Farnesol <=> 2-trans,6-trans-Farnesal. (2E,6E)-Farnesol + NAD+ <=> 2-trans,6-trans-Farnesal + NADH + H+ (R10412, EC 1.1.1.354). Catalysed by NAD+-dependent farnesol dehydrogenase: 120190845.
* Very-long-chain (3R)-3-hydroxyacyl-CoA <=> Very-long-chain 3-oxoacyl-CoA. Very-long-chain (3R)-3-hydroxyacyl-CoA + NADP+ <=> Very-long-chain 3-oxoacyl-CoA + NADPH + H+ (R10826, EC 1.1.1.330). Catalysed by 17beta-estradiol 17-dehydrogenase / very-long-chain 3-oxoacyl-CoA reductase: 120117990, 120124856, 120134699, 120149483, 120170780, 120182647, 120211552.
* Very-long-chain (3R)-3-hydroxyacyl-CoA <=> Very-long-chain trans-2,3-dehydroacyl-CoA. Very-long-chain (3R)-3-hydroxyacyl-CoA <=> Very-long-chain trans-2,3-dehydroacyl-CoA + H2O (R10827, EC 4.2.1.134). Catalysed by very-long-chain (3R)-3-hydroxyacyl-CoA dehydratase: 120119319, 120202171, 120206853.
* Very-long-chain trans-2,3-dehydroacyl-CoA <=> Very-long-chain acyl-CoA. Very-long-chain acyl-CoA + NADP+ <=> Very-long-chain trans-2,3-dehydroacyl-CoA + NADPH + H+ (R10828, EC 1.3.1.93). Catalysed by very-long-chain enoyl-CoA reductase: 120115438, 120213300.
* Bacteriochlorophyll a <=> Geranylgeranyl bacteriochlorophyllide a. Bacteriochlorophyll a + 3 NADP+ <=> Geranylgeranyl bacteriochlorophyllide a + 3 NADPH + 3 H+ (R11226, EC 1.3.1.111). Catalysed by geranylgeranyl diphosphate/geranylgeranyl-bacteriochlorophyllide a reductase: 120142800, 120158728, 120168859.
* Dihydro-4-coumaroyl-CoA <=> Phloretin. Dihydro-4-coumaroyl-CoA + 3 Malonyl-CoA <=> Phloretin + 4 CoA + 3 CO2 (R12117, EC 2.3.1.74). Catalysed by chalcone synthase: 120130398, 120137471, 120164116, 120216231, 120218221.
* Phloretin <=> Phlorizin. UDP-glucose + Phloretin <=> UDP + Phlorizin (R12088, EC 2.4.1.357). Catalysed by phlorizin synthase: 120205416.
* 9-Hydroxy-12-oxo-10(E),15(Z)-octadecadienoic acid <=> 9-Hydroxy-12-oxo-15(Z)-octadecenoic acid. 9-Hydroxy-12-oxo-10(E),15(Z)-octadecadienoic acid + NADPH + H+ <=> 9-Hydroxy-12-oxo-15(Z)-octadecenoic acid + NADP+ (R12141, EC 1.3.1.-). Catalysed by chloroplastic oxoene reductase: 120120989, 120153244, 120161337.
* UDP-glucose <=> D-Glucose 1-phosphate. UDP-glucose + H2O <=> UMP + D-Glucose 1-phosphate (R00287, EC 3.6.1.9). Catalysed by ectonucleotide pyrophosphatase/phosphodiesterase family member 1/3: 120124232, 120166625, 120192315, 120203894, 120218799.
* UDP-glucose <=> D-Glucose 1-phosphate. UTP + D-Glucose 1-phosphate <=> Diphosphate + UDP-glucose (R00289, EC 2.7.7.64, 2.7.7.9). Catalysed by UTP--glucose-1-phosphate uridylyltransferase: 120130252, 120139017, 120165654, 120171497, 120197098, 120208193, 120209046; UDP-sugar pyrophosphorylase: 120207178.
* UDP-glucose <=> Amylose. UDP-glucose + Amylose <=> UDP + Amylose (R00292, EC 2.4.1.242). Catalysed by granule-bound starch synthase: 120117306, 120135229, 120155257, 120199737, 120202632, 120207866, 120213715.
* D-Fructose <=> D-Fructose 6-phosphate. ATP + D-Fructose <=> ADP + D-Fructose 6-phosphate (R00760, EC 2.7.1.1, 2.7.1.4). Catalysed by hexokinase: 120117495, 120133330, 120137552, 120140767, 120162549, 120164737, 120166331, 120168977, 120169916, 120212320; fructokinase: 120125913, 120130480, 120134978, 120154078, 120171022, 120176428, 120182850, 120198426, 120198433, 120206613, 120208051, 120212186, 120212701, 120213793.
* UDP-glucose <=> Sucrose 6'-phosphate. UDP-glucose + D-Fructose 6-phosphate <=> UDP + Sucrose 6'-phosphate (R00766, EC 2.4.1.14). Catalysed by sucrose-phosphate synthase: 120129988, 120132739, 120169261, 120182331, 120192245, 120200453, 120201922.
* Sucrose 6'-phosphate <=> Sucrose. Sucrose 6'-phosphate + H2O <=> Sucrose + Orthophosphate (R00805, EC 3.1.3.24). Catalysed by sucrose-6-phosphatase: 120180765, 120214535.
* Sucrose <=> D-Fructose. Sucrose + H2O <=> D-Fructose + D-Glucose (R00801, EC 3.2.1.20, 3.2.1.26). Catalysed by alpha-glucosidase: 120194056; beta-fructofuranosidase: 120114289, 120117229, 120141313, 120143077, 120146609, 120155030, 120155322, 120163174, 120165111, 120167482, 120175070, 120175074, 120175850, 120181076, 120187160, 120191769, 120193259, 120193484, 120193764, 120200836, 120210261, 120217784; beta-fructofuranosidase: 120116791, 120117716, 120118746, 120121135, 120124702, 120129031, 120134354, 120142180, 120157580, 120162378, 120180592, 120184803, 120187954, 120195668, 120201578, 120208786.
* Sucrose <=> UDP-glucose. UDP-glucose + D-Fructose <=> UDP + Sucrose (R00806, EC 2.4.1.13). Catalysed by sucrose synthase: 120113930, 120132153, 120135999, 120153557, 120154030, 120157047, 120161678, 120164684, 120166598, 120181470, 120182243, 120183607, 120199634.
* UDP-glucose <=> alpha,alpha'-Trehalose 6-phosphate. UDP-glucose + alpha-D-Glucose 6-phosphate <=> UDP + alpha,alpha'-Trehalose 6-phosphate (R02737, EC 2.4.1.15). Catalysed by trehalose 6-phosphate synthase/phosphatase: 120116479, 120119412, 120123740, 120127876, 120131696, 120132749, 120135684, 120137397, 120140843, 120143927, 120145544, 120147357, 120155466, 120159224, 120164260, 120167028, 120169657, 120170860, 120171665, 120178931, 120185986, 120186076, 120189157, 120190145, 120199495, 120206011, 120207799, 120207873, 120211469, 120212046.
* alpha,alpha'-Trehalose 6-phosphate <=> alpha,alpha-Trehalose. alpha,alpha'-Trehalose 6-phosphate + H2O <=> alpha,alpha-Trehalose + Orthophosphate (R02778, EC 3.1.3.12). Catalysed by trehalose 6-phosphate phosphatase: 120114218, 120118910, 120119117, 120122665, 120122989, 120125541, 120130458, 120130614, 120138042, 120141854, 120141896, 120153588, 120174270, 120180217, 120184065, 120187052, 120193552, 120193766, 120194995, 120195455, 120197844, 120210287, 120210795, 120215870, 120215905, 120216415; trehalose 6-phosphate synthase/phosphatase: 120116479, 120119412, 120123740, 120127876, 120131696, 120132749, 120135684, 120137397, 120140843, 120143927, 120145544, 120147357, 120155466, 120159224, 120164260, 120167028, 120169657, 120170860, 120171665, 120178931, 120185986, 120186076, 120189157, 120190145, 120199495, 120206011, 120207799, 120207873, 120211469, 120212046.
* Links UDP-glucose and UDP-6-sulfoquinovose. UDP-glucose + Sulfite <=> UDP-6-sulfoquinovose + H2O (R05775, EC 3.13.1.1). Catalysed by UDP-sulfoquinovose synthase: 120156830, 120166510.
* (S)-3-Methyl-2-oxopentanoic acid + Enzyme N6-(lipoyl)lysine <=> [Dihydrolipoyllysine-residue (2-methylpropanoyl)transferase] S-(2-methylbutanoyl)dihydrolipoyllysine + CO2 (R04225, EC 1.2.4.4). Catalysed by 2-oxoisovalerate dehydrogenase E1 component subunit alpha: 120130052, 120194872, 120195628, 120207104; 2-oxoisovalerate dehydrogenase E1 component subunit beta: 120168199, 120216729.
* Prephytoene diphosphate <=> all-trans-Phytoene + Diphosphate (R07270, EC 2.5.1.32). Catalysed by 15-cis-phytoene synthase: 120130329, 120140353, 120190730, 120195613, 120203322.
* Episterol + 2 Ferrocytochrome b5 + Oxygen + 2 H+ <=> 5,7,24(28)-Ergostatrienol + 2 Ferricytochrome b5 + 2 H2O (R07505). Catalysed by Delta7-sterol 5-desaturase: 120139199, 120153920, 120196776, 120206895.
* Enzyme N6-(dihydrolipoyl)lysine + NAD+ <=> Enzyme N6-(lipoyl)lysine + NADH + H+ (R07618, EC 1.8.1.4). Catalysed by dihydrolipoyl dehydrogenase: 120114971, 120152579, 120158583, 120178536, 120188461, 120198870, 120213885.

Other genes on the map:
* 120153600: LOW QUALITY PROTEIN: pyruvate, phosphate dikinase, chloroplastic-like [K01006; EC 2.7.9.1]
* 120189650: LOW QUALITY PROTEIN: pyruvate, phosphate dikinase, chloroplastic-like [K01006; EC 2.7.9.1]
* 120121808: pyruvate decarboxylase 1-like [K01568; EC 4.1.1.1]
* 120131654: pyruvate decarboxylase 1 [K01568; EC 4.1.1.1]
* 120135446: pyruvate decarboxylase 2-like [K01568; EC 4.1.1.1]
* 120145675: pyruvate decarboxylase 1-like isoform X1 [K01568; EC 4.1.1.1]
* 120175465: pyruvate decarboxylase 1-like [K01568; EC 4.1.1.1]
* 120191969: pyruvate decarboxylase 2-like [K01568; EC 4.1.1.1]
* 120204540: LOW QUALITY PROTEIN: pyruvate decarboxylase 2-like [K01568; EC 4.1.1.1]
* 120167897: N-carbamoylputrescine amidase [K12251; EC 3.5.1.53]
* 120115880: gamma-glutamyl peptidase 5-like [K22314; EC 3.4.19.16]
* 120116496: gamma-glutamyl peptidase 5-like [K22314; EC 3.4.19.16]
* 120120593: gamma-glutamyl peptidase 5-like [K22314; EC 3.4.19.16]
* 120134194: gamma-glutamyl peptidase 5-like [K22314; EC 3.4.19.16]
* 120145170: gamma-glutamyl peptidase 3-like [K22314; EC 3.4.19.16]
* 120149827: gamma-glutamyl peptidase 5-like [K22314; EC 3.4.19.16]
* 120171611: gamma-glutamyl peptidase 5-like [K22314; EC 3.4.19.16]
* 120177480: gamma-glutamyl peptidase 3-like [K22314; EC 3.4.19.16]
* 120177953: gamma-glutamyl peptidase 5-like [K22314; EC 3.4.19.16]
* 120210568: gamma-glutamyl peptidase 5-like [K22314; EC 3.4.19.16]
* 120212013: gamma-glutamyl peptidase 3-like [K22314; EC 3.4.19.16]
* 120214909: gamma-glutamyl peptidase 5-like [K22314; EC 3.4.19.16]

Modules complete in this genome:
* Lysine biosynthesis, DAP aminotransferase pathway, aspartate => lysine (M00527)
* Tocopherol/tocotorienol biosynthesis, homogentisate + phytyl/geranylgeranyl-PP => tocopherol/tocotorienol (M00112)
* Jasmonic acid biosynthesis (M00113)
* Valine/isoleucine biosynthesis, pyruvate => valine / 2-oxobutanoate => isoleucine (M00019)
* Cysteine biosynthesis, serine => cysteine (M00021)
* Shikimate pathway, phosphoenolpyruvate + erythrose-4P => chorismate (M00022)
* Tryptophan biosynthesis, chorismate => tryptophan (M00023)
* Riboflavin biosynthesis, plants and bacteria, GTP => riboflavin/FMN/FAD (M00125)
* Ethylene biosynthesis, methionine => ethylene (M00368)
* C10-C20 isoprenoid biosynthesis, bacteria (M00364)
* C10-C20 isoprenoid biosynthesis, plants (M00366)
* Histidine biosynthesis, PRPP => histidine (M00026)
* Tyrosine biosynthesis, chorismate => arogenate => tyrosine (M00040)
* Flavanone biosynthesis, phenylalanine => naringenin (M00137)
* Flavonoid biosynthesis, naringenin => pelargonidin (M00138)
* Monolignol biosynthesis, phenylalanine/tyrosine => monolignol (M00039)
* Glyoxylate cycle (M00012)
* Abscisic acid biosynthesis, plants, 9'-cis-neoxanthin/9-cis-violaxanthin => abscisic acid (M00372)
* Ascorbate biosynthesis, plants, fructose-6P => ascorbate (M00114)
* Threonine biosynthesis, aspartate => homoserine => threonine (M00018)
* Heme biosynthesis, plants and bacteria, glutamate => heme (M00121)
* C5 isoprenoid biosynthesis, mevalonate pathway (M00095)
* C5 isoprenoid biosynthesis, non-mevalonate pathway (M00096)
* Lycopene biosynthesis, geranylgeranyl-PP => lycopene (M00097)
* Photorespiration (M00532)
* Leucine biosynthesis, 2-oxoisovalerate => 2-oxoisocaproate (M00432)
* Phenylalanine biosynthesis, chorismate => arogenate => phenylalanine (M00910)
* Phytosterol biosynthesis, squalene 2,3-epoxide => campesterol/sitosterol (M00917)
* Phylloquinone biosynthesis, chorismate (+ phytyl-PP) => phylloquinol (M00932)
* Plastoquinone biosynthesis, homogentisate + solanesyl-PP => plastoquinol (M00933)
* Melatonin biosynthesis, plants, tryptophan => serotonin => melatonin (M00936)
* Gibberellin A4/A1 biosynthesis, plants, GA12/GA53 => GA4/GA1 (M00928)
* Lutein biosynthesis, plants, lycopene => lutein (M01040)
* Xanthophyll cycle (M01046)
* Zeaxanthin biosynthesis, lycopene => beta-carotene => zeaxanthin (M01045)

Related pathways:
* Glycolysis / Gluconeogenesis; Citrate cycle (TCA cycle); Pentose phosphate pathway; Ascorbate and aldarate metabolism; Cutin, suberine and wax biosynthesis; Steroid biosynthesis; Ubiquinone and other terpenoid-quinone biosynthesis; Arginine biosynthesis; Purine metabolism; Caffeine metabolism; Alanine, aspartate and glutamate metabolism; Glycine, serine and threonine metabolism; Monobactam biosynthesis; Cysteine and methionine metabolism; Valine, leucine and isoleucine degradation; Valine, leucine and isoleucine biosynthesis; Lysine biosynthesis; Histidine metabolism; Tryptophan metabolism; Phenylalanine, tyrosine and tryptophan biosynthesis; Phosphonate and phosphinate metabolism; Cyanoamino acid metabolism; Starch and sucrose metabolism; Glycerophospholipid metabolism; alpha-Linolenic acid metabolism; Glyoxylate and dicarboxylate metabolism; Butanoate metabolism; Riboflavin metabolism; Pantothenate and CoA biosynthesis; Porphyrin metabolism; Terpenoid backbone biosynthesis; Monoterpenoid biosynthesis; Diterpenoid biosynthesis; Brassinosteroid biosynthesis; Carotenoid biosynthesis; Zeatin biosynthesis; Sesquiterpenoid and triterpenoid biosynthesis; Phenylpropanoid biosynthesis; Flavonoid biosynthesis; Anthocyanin biosynthesis; Isoflavonoid biosynthesis; Flavone and flavonol biosynthesis; Stilbenoid, diarylheptanoid and gingerol biosynthesis; Isoquinoline alkaloid biosynthesis; Tropane, piperidine and pyridine alkaloid biosynthesis; Betalain biosynthesis; Glucosinolate biosynthesis; Biosynthesis of various plant secondary metabolites
